Lysine degradation in Desulfovibrio vulgaris subsp. vulgaris (strain DP4)
Subsystem of Path2Models BMID000000140251, a genome-scale metabolic model of Desulfovibrio vulgaris subsp. vulgaris (strain DP4). It holds 5 reactions and 3 genes.
The model assigns no subsystems; reactions are grouped by the KEGG pathway of their KEGG reaction, so a group may be only a fragment of its pathway. Arrows are two-way because the pipeline did not curate directions.

reaction | equation | compartment | EC | gene rule | PMID
N6-(L-1,3-Dicarboxypropyl)-L-lysine:NAD+ oxidoreductase (L-lysine-forming) | H2O + L-saccharopine + NAD(+) <=> H(+) + NADH(2-) + 2-oxoglutarate + L-lysinium(1+) | intracellular | 1.5.1.7 | Dvul_2516 | -
L-2-aminoadipate:2-oxoglutarate aminotransferase | 2-oxoglutarate + L-2-aminoadipate <=> 2-oxoadipate(2-) + L-glutamate | intracellular | 2.6.1.39 | Dvul_0898 | -
N6-(L-1,3-Dicarboxypropyl)-L-lysine:NAD+ oxidoreductase | H2O + L-saccharopine + NAD(+) <=> H(+) + NADH(2-) + allysine zwitterion + L-glutamate | intracellular | 1.5.1.9 | MetaCyc_GHS0_2583_MONOMER | -
N6-(L-1,3-Dicarboxypropyl)-L-lysine:NADP+ oxidoreductase (L-lysine-forming) | H2O + L-saccharopine + NADP(+) <=> H(+) + 2-oxoglutarate + NADPH + L-lysinium(1+) | intracellular | 1.5.1.7, 1.5.1.8 | Dvul_2516 | -
(S)-3-Hydroxybutanoyl-CoA hydro-lyase | H2O + crotonoyl-CoA(4-) <=> (S)-3-hydroxybutanoyl-CoA(4-) | intracellular | 4.2.1.-, 4.2.1.116, 4.2.1.17, 4.2.1.55 | - | -